HS (PaulineGHG/aucomana), a genome-scale metabolic model of an organism or community that the file does not name: subsystems with one or two reactions (part 4 of 7)

trehalose degradation V
1. glucokinase (GLUCOKIN-RXN)
   D-glucopyranose + ATP => D-glucopyranose 6-phosphate + ADP + H+  (cytosol)
   Genes: (CP000802_1_1236) or (CP000802_1_3413) or (CP000802_1_1298) or (CP000802_1_1660) or (CP000802_1_2514) or (CP000802_1_1297) or (CP000802_1_0719)
2. phosphoglucomutase, alpha-D-glucose phosphate-specific (PHOSPHOGLUCMUT-RXN)
   α-D-glucopyranose 1-phosphate <=> D-glucopyranose 6-phosphate  (cytosol)
   Genes: CP000802_1_0733

trehalose degradation I (low osmolarity)
1. alpha,alpha-phosphotrehalase (TRE6PHYDRO-RXN)
   α,α-trehalose 6-phosphate + H2O => D-glucopyranose 6-phosphate + D-glucopyranose  (cytosol)
   Genes: CP000802_1_4492
2. glucokinase (GLUCOKIN-RXN)
   D-glucopyranose + ATP => D-glucopyranose 6-phosphate + ADP + H+  (cytosol)
   Genes: (CP000802_1_1236) or (CP000802_1_3413) or (CP000802_1_1298) or (CP000802_1_1660) or (CP000802_1_2514) or (CP000802_1_1297) or (CP000802_1_0719)

D-gluconate degradation
1. thermosensitive gluconokinase (GLUCONOKIN-RXN)
   ATP + D-gluconate => H+ + D-gluconate 6-phosphate + ADP  (cytosol)
   Genes: (CP000802_1_4523) or (CP000802_1_3638)

sorbitol biosynthesis II
1. D-Glucono-1,5-lactone lactonohydrolase (GLUCONOLACT-RXN)
   D-glucono-1,5-lactone + H2O => H+ + D-gluconate  (cytosol)
2. thermosensitive gluconokinase (GLUCONOKIN-RXN)
   ATP + D-gluconate => H+ + D-gluconate 6-phosphate + ADP  (cytosol)
   Genes: (CP000802_1_4523) or (CP000802_1_3638)

glucose degradation (oxidative)
1. D-Glucono-1,5-lactone lactonohydrolase (GLUCONOLACT-RXN)
   D-glucono-1,5-lactone + H2O => H+ + D-gluconate  (cytosol)
2. quinoprotein glucose dehydrogenase (RXN0-6373)
   a ubiquinone [cytosol] + D-glucopyranose [extracellular] => an ubiquinol [cytosol] + D-glucono-1,5-lactone [extracellular]
   Genes: CP000802_1_0128

N-acetylglucosamine degradation I
1. glucosamine-6-phosphate isomerase/6-phosphogluconolactonase (GLUCOSAMINE-6-P-DEAMIN-RXN)
   α-D-glucosamine 6-phosphate + H2O <=> β-D-fructofuranose 6-phosphate + ammonium  (cytosol)
   Genes: (CP000802_1_0721) or (CP000802_1_3932)
2. N-acetylglucosamine-6-phosphate deacetylase (NAG6PDEACET-RXN)
   N-acetyl-D-glucosamine 6-phosphate + H2O => D-glucosamine 6-phosphate + acetate  (cytosol)
   Genes: (CP000802_1_0720) or (CP000802_1_3327)

L-glutamate biosynthesis II
1. L-Glutamate:NAD+ oxidoreductase (deaminating) (GLUTAMATE-DEHYDROGENASE-NADP+-RXN)
   NAD(P)+ + H2O + L-glutamate <=> NAD(P)H + 2-oxoglutarate + ammonium + H+  (cytosol)
   Genes: CP000802_1_1837

L-glutamate degradation X
1. L-Glutamate:NAD+ oxidoreductase (deaminating) (GLUTAMATE-DEHYDROGENASE-NADP+-RXN)
   NAD(P)+ + H2O + L-glutamate <=> NAD(P)H + 2-oxoglutarate + ammonium + H+  (cytosol)
   Genes: CP000802_1_1837

ethene biosynthesis IV (engineered)
1. L-Glutamate:NAD+ oxidoreductase (deaminating) (GLUTAMATE-DEHYDROGENASE-RXN)
   L-glutamate + NAD+ + H2O <=> 2-oxoglutarate + ammonium + NADH + H+  (cytosol)
   Genes: predicted_UTI89_C0015_vs_CP000802.1

L-glutamate degradation I
1. L-Glutamate:NAD+ oxidoreductase (deaminating) (GLUTAMATE-DEHYDROGENASE-RXN)
   L-glutamate + NAD+ + H2O <=> 2-oxoglutarate + ammonium + NADH + H+  (cytosol)
   Genes: predicted_UTI89_C0015_vs_CP000802.1

L-glutamine degradation II
1. glutamate synthase (NADPH) (GLUTAMATESYN-RXN)
   H+ + L-glutamine + 2-oxoglutarate + NADPH => 2 L-glutamate + NADP+  (cytosol)
   Genes: (CP000802_1_3409) or (CP000802_1_3408) or (CP000802_1_2270) or (CP000802_1_3041) or (CP000802_1_2586)

L-asparagine biosynthesis III (tRNA-dependent)
1. GMP synthase (glutamine-hydrolyzing) (GLUTAMIN-RXN)
   L-glutamine + H2O => L-glutamate + ammonium  (cytosol)
   Genes: (CP000802_1_0565) or (CP000802_1_2153) or (CP000802_1_2915) or (CP000802_1_0716) or (CP000802_1_1599) or (CP000802_1_3409) or (CP000802_1_2151) or (CP000802_1_2644) or (CP000802_1_0036) or (CP000802_1_0035) or (CP000802_1_3408) or (CP000802_1_2270) or (CP000802_1_2586) or (CP000802_1_3041)

glutaminyl-tRNAgln biosynthesis via transamidation
1. GMP synthase (glutamine-hydrolyzing) (GLUTAMIN-RXN)
   L-glutamine + H2O => L-glutamate + ammonium  (cytosol)
   Genes: (CP000802_1_0565) or (CP000802_1_2153) or (CP000802_1_2915) or (CP000802_1_0716) or (CP000802_1_1599) or (CP000802_1_3409) or (CP000802_1_2151) or (CP000802_1_2644) or (CP000802_1_0036) or (CP000802_1_0035) or (CP000802_1_3408) or (CP000802_1_2270) or (CP000802_1_2586) or (CP000802_1_3041)

L-glutamate biosynthesis I
1. GMP synthase (glutamine-hydrolyzing) (GLUTAMIN-RXN)
   L-glutamine + H2O => L-glutamate + ammonium  (cytosol)
   Genes: (CP000802_1_0565) or (CP000802_1_2153) or (CP000802_1_2915) or (CP000802_1_0716) or (CP000802_1_1599) or (CP000802_1_3409) or (CP000802_1_2151) or (CP000802_1_2644) or (CP000802_1_0036) or (CP000802_1_0035) or (CP000802_1_3408) or (CP000802_1_2270) or (CP000802_1_2586) or (CP000802_1_3041)
2. NADP-specific glutamate dehydrogenase (GLUTDEHYD-RXN)
   NADP+ + L-glutamate + H2O <=> H+ + ammonium + 2-oxoglutarate + NADPH  (cytosol)
   Genes: (CP000802_1_1837) or (CP000802_1_3408) or (CP000802_1_3409) or (CP000802_1_2270) or (CP000802_1_3041) or (CP000802_1_2586)

L-glutamine degradation I
1. GMP synthase (glutamine-hydrolyzing) (GLUTAMIN-RXN)
   L-glutamine + H2O => L-glutamate + ammonium  (cytosol)
   Genes: (CP000802_1_0565) or (CP000802_1_2153) or (CP000802_1_2915) or (CP000802_1_0716) or (CP000802_1_1599) or (CP000802_1_3409) or (CP000802_1_2151) or (CP000802_1_2644) or (CP000802_1_0036) or (CP000802_1_0035) or (CP000802_1_3408) or (CP000802_1_2270) or (CP000802_1_2586) or (CP000802_1_3041)

ammonia assimilation cycle I
1. glutamine synthetase (GLUTAMINESYN-RXN)
   ammonium + L-glutamate + ATP => H+ + L-glutamine + ADP + phosphate  (cytosol)
   Genes: CP000802_1_4098

ammonia assimilation cycle II
1. glutamine synthetase (GLUTAMINESYN-RXN)
   ammonium + L-glutamate + ATP => H+ + L-glutamine + ADP + phosphate  (cytosol)
   Genes: CP000802_1_4098

L-glutamine biosynthesis I
1. glutamine synthetase (GLUTAMINESYN-RXN)
   ammonium + L-glutamate + ATP => H+ + L-glutamine + ADP + phosphate  (cytosol)
   Genes: CP000802_1_4098

glutathione-peroxide redox reactions
1. Glutathione:hydrogen-peroxide oxidoreductase (GLUTATHIONE-PEROXIDASE-RXN)
   2 glutathione + hydrogen peroxide => glutathione disulfide + 2 H2O  (cytosol)
   Genes: CP000802_1_1783
2. glutathione-disulfide reductase (GLUTATHIONE-REDUCT-NADPH-RXN)
   glutathione disulfide + NADPH + H+ => 2 glutathione + NADP+  (cytosol)
   Genes: CP000802_1_3702

glutathione biosynthesis
1. glutamate--cysteine ligase (GLUTCYSLIG-RXN)
   L-glutamate + ATP + L-cysteine => γ-L-glutamyl-L-cysteine + ADP + phosphate + H+  (cytosol)
   Genes: (CP000802_1_0627) or (CP000802_1_2815)
2. glutathione synthase (GLUTATHIONE-SYN-RXN)
   ATP + glycine + γ-L-glutamyl-L-cysteine => glutathione + ADP + phosphate + H+  (cytosol)
   Genes: CP000802_1_3102

ergothioneine biosynthesis I (bacteria)
1. glutamate--cysteine ligase (GLUTCYSLIG-RXN)
   L-glutamate + ATP + L-cysteine => γ-L-glutamyl-L-cysteine + ADP + phosphate + H+  (cytosol)
   Genes: (CP000802_1_0627) or (CP000802_1_2815)

homoglutathione biosynthesis
1. glutamate--cysteine ligase (GLUTCYSLIG-RXN)
   L-glutamate + ATP + L-cysteine => γ-L-glutamyl-L-cysteine + ADP + phosphate + H+  (cytosol)
   Genes: (CP000802_1_0627) or (CP000802_1_2815)

L-glutamate degradation IX (via 4-aminobutanoate)
1. glutamate decarboxylase GadB (GLUTDECARBOX-RXN)
   H+ + L-glutamate => CO2 + 4-aminobutanoate  (cytosol)
   Genes: (CP000802_1_1571) or (CP000802_1_3723) or (CP000802_1_1571 and CP000802_1_3723)

L-glutamate biosynthesis III
1. NADP-specific glutamate dehydrogenase (GLUTDEHYD-RXN)
   NADP+ + L-glutamate + H2O <=> H+ + ammonium + 2-oxoglutarate + NADPH  (cytosol)
   Genes: (CP000802_1_1837) or (CP000802_1_3408) or (CP000802_1_3409) or (CP000802_1_2270) or (CP000802_1_3041) or (CP000802_1_2586)

glycerol degradation II
1. glycerol dehydrogenase (GLYCDEH-RXN)
   glycerol + NAD+ <=> H+ + dihydroxyacetone + NADH  (cytosol)
   Genes: CP000802_1_4179
2. ATP:glycerone phosphotransferase (GLYCERONE-KINASE-RXN)
   dihydroxyacetone + ATP => H+ + glycerone phosphate + ADP  (cytosol)
   Genes: (CP000802_1_1298) or (CP000802_1_1297)

glycerol degradation I
1. glycerol kinase (GLYCEROL-KIN-RXN)
   glycerol + ATP <=> H+ + sn-glycerol 3-phosphate + ADP  (cytosol)
   Genes: CP000802_1_4156
2. sn-glycerol-3-phosphate dehydrogenase (anaerobic), K-small (RXN-15745)
   an electron-transfer quinone + sn-glycerol 3-phosphate => an electron-transfer quinol + glycerone phosphate  (cytosol)
   Genes: (CP000802_1_2372) or (CP000802_1_3625) or (CP000802_1_2373) or (CP000802_1_2374)

ethylene glycol degradation
1. lactaldehyde reductase (GLYCOLALDREDUCT-RXN)
   ethylene glycol + NAD+ <=> glycolaldehyde + NADH + H+  (cytosol)
   Genes: CP000802_1_2935
2. aldehyde dehydrogenase A (GLYCOLALD-DEHYDROG-RXN)
   H2O + NAD+ + glycolaldehyde => glycolate + NADH + 2 H+  (cytosol)
   Genes: CP000802_1_1493

glycolate and glyoxylate degradation III
1. glycolate oxidase (GLYCOLATEDEHYDRO-RXN)
   an oxidized unknown electron carrier + glycolate => a reduced unknown two electron carrier + glyoxylate  (cytosol)
   Genes: (CP000802_1_3150) or (CP000802_1_3148) or (CP000802_1_3149)

glycolate and glyoxylate degradation II
1. glycolate oxidase (GLYCOLATEDEHYDRO-RXN)
   an oxidized unknown electron carrier + glycolate => a reduced unknown two electron carrier + glyoxylate  (cytosol)
   Genes: (CP000802_1_3150) or (CP000802_1_3148) or (CP000802_1_3149)
2. malate synthase A (MALSYN-RXN)
   glyoxylate + acetyl-CoA + H2O => H+ + (S)-malate + coenzyme A  (cytosol)
   Genes: (CP000802_1_4249) or (CP000802_1_3146)

glycerophosphodiester degradation
1. glycerophosphoryl diester phosphodiesterase (GLYCPDIESTER-RXN)
   a glycerophosphodiester + H2O => an alcohol + sn-glycerol 3-phosphate + H+  (cytosol)
   Genes: (CP000802_1_2369) or (CP000802_1_3649)
2. sn-glycerol-3-phosphate dehydrogenase (anaerobic), K-small (RXN-15745)
   an electron-transfer quinone + sn-glycerol 3-phosphate => an electron-transfer quinol + glycerone phosphate  (cytosol)
   Genes: (CP000802_1_2372) or (CP000802_1_3625) or (CP000802_1_2373) or (CP000802_1_2374)

glycine betaine degradation II (mammalian)
1. serine hydroxymethyltransferase (GLYOHMETRANS-RXN)
   L-serine + a tetrahydrofolate <=> a 5,10-methylenetetrahydrofolate + glycine + H2O  (cytosol)
   Genes: CP000802_1_2694

glycine biosynthesis I
1. serine hydroxymethyltransferase (GLYOHMETRANS-RXN)
   L-serine + a tetrahydrofolate <=> a 5,10-methylenetetrahydrofolate + glycine + H2O  (cytosol)
   Genes: CP000802_1_2694

methylglyoxal degradation I
1. lactoylglutathione lyase (GLYOXI-RXN)
   (R)-S-lactoylglutathione <=> glutathione + methylglyoxal  (cytosol)
   Genes: (CP000802_1_0190) or (CP000802_1_1720)
2. hydroxyacylglutathione hydrolase (GLYOXII-RXN)
   (R)-S-lactoylglutathione + H2O => H+ + glutathione + (R)-lactate  (cytosol)
   Genes: (CP000802_1_1030) or (CP000802_1_0217)

geranyl diphosphate biosynthesis
1. Dimethylallyl-diphosphate:isopentenyl-diphosphate (GPPSYN-RXN)
   prenyl diphosphate + isopentenyl diphosphate => geranyl diphosphate + diphosphate  (cytosol)
   Genes: CP000802_1_0491

ipsdienol biosynthesis
1. Dimethylallyl-diphosphate:isopentenyl-diphosphate (GPPSYN-RXN)
   prenyl diphosphate + isopentenyl diphosphate => geranyl diphosphate + diphosphate  (cytosol)
   Genes: CP000802_1_0491

linalool biosynthesis I
1. Dimethylallyl-diphosphate:isopentenyl-diphosphate (GPPSYN-RXN)
   prenyl diphosphate + isopentenyl diphosphate => geranyl diphosphate + diphosphate  (cytosol)
   Genes: CP000802_1_0491

viridicatumtoxin biosynthesis
1. Dimethylallyl-diphosphate:isopentenyl-diphosphate (GPPSYN-RXN)
   prenyl diphosphate + isopentenyl diphosphate => geranyl diphosphate + diphosphate  (cytosol)
   Genes: CP000802_1_0491

(3R)-linalool biosynthesis
1. Dimethylallyl-diphosphate:isopentenyl-diphosphate (GPPSYN-RXN)
   prenyl diphosphate + isopentenyl diphosphate => geranyl diphosphate + diphosphate  (cytosol)
   Genes: CP000802_1_0491

(3S)-linalool biosynthesis
1. Dimethylallyl-diphosphate:isopentenyl-diphosphate (GPPSYN-RXN)
   prenyl diphosphate + isopentenyl diphosphate => geranyl diphosphate + diphosphate  (cytosol)
   Genes: CP000802_1_0491

mono-trans, poly-cis decaprenyl phosphate biosynthesis
1. isopentenyl-diphosphate delta-isomerase, type 1 (IPPISOM-RXN)
   isopentenyl diphosphate <=> prenyl diphosphate  (cytosol)
   Genes: CP000802_1_3043
2. Dimethylallyl-diphosphate:isopentenyl-diphosphate (GPPSYN-RXN)
   prenyl diphosphate + isopentenyl diphosphate => geranyl diphosphate + diphosphate  (cytosol)
   Genes: CP000802_1_0491

glutathionylspermidine biosynthesis
1. glutathionylspermidine amidase/glutathionylspermidine synthase (GSPSYN-RXN)
   spermidine + glutathione + ATP => H+ + glutathionylspermidine + ADP + phosphate  (cytosol)
   Genes: (CP000802_1_4429) or (CP000802_1_3166)

6-hydroxymethyl-dihydropterin diphosphate biosynthesis IV (Plasmodium)
1. GTP cyclohydrolase I (GTP-CYCLOHYDRO-I-RXN)
   GTP + H2O => H+ + formate + 7,8-dihydroneopterin 3'-triphosphate  (cytosol)
   Genes: (CP000802_1_2930) or (CP000802_1_2277)
2. 2-amino-4-hydroxy-6- hydroxymethyldihydropteridine pyrophosphokinase (H2PTERIDINEPYROPHOSPHOKIN-RXN)
   6-(hydroxymethyl)-7,8-dihydropterin + ATP => H+ + (7,8-dihydropterin-6-yl)methyl diphosphate + AMP  (cytosol)
   Genes: CP000802_1_0145

preQ0 biosynthesis
1. GTP cyclohydrolase I (GTP-CYCLOHYDRO-I-RXN)
   GTP + H2O => H+ + formate + 7,8-dihydroneopterin 3'-triphosphate  (cytosol)
   Genes: (CP000802_1_2930) or (CP000802_1_2277)

tetrahydromonapterin biosynthesis
1. GTP cyclohydrolase I (GTP-CYCLOHYDRO-I-RXN)
   GTP + H2O => H+ + formate + 7,8-dihydroneopterin 3'-triphosphate  (cytosol)
   Genes: (CP000802_1_2930) or (CP000802_1_2277)
2. D-erythro-7,8-dihydroneopterin triphosphate epimerase (H2NTPEPIM-RXN)
   7,8-dihydroneopterin 3'-triphosphate <=> 7,8-dihydromonapterin triphosphate  (cytosol)
   Genes: CP000802_1_2442

L-arginine degradation X (arginine monooxygenase pathway)
1. 4-Guanidinobutanamide amidohydrolase (GUANIDINOBUTANAMIDE-NH3-RXN)
   4-guanidinobutyramide + H2O => ammonium + 4-guanidinobutanoate  (cytosol)
   Genes: (CP000802_1_0676) or (CP000802_1_4429)

guanine and guanosine salvage III
1. inosine kinase (GUANOSINEKIN-RXN)
   guanosine + ATP => H+ + GMP + ADP  (cytosol)
   Genes: CP000802_1_0554

guanine and guanosine salvage
1. purine nucleoside phosphorylase (RXN0-5199)
   guanosine + phosphate <=> guanine + α-D-ribose-1-phosphate  (cytosol)
   Genes: CP000802_1_4617
2. xanthine phosphoribosyltransferase (GUANPRIBOSYLTRAN-RXN)
   guanine + 5-phospho-α-D-ribose 1-diphosphate => GMP + diphosphate  (cytosol)
   Genes: (CP000802_1_0266) or (CP000802_1_0129)

guanine and guanosine salvage II
1. guanosine hydrolase (RXN0-366)
   guanosine + H2O => D-ribofuranose + guanine  (cytosol)
   Genes: (CP000802_1_0032) or (CP000802_1_2288)
2. xanthine phosphoribosyltransferase (GUANPRIBOSYLTRAN-RXN)
   guanine + 5-phospho-α-D-ribose 1-diphosphate => GMP + diphosphate  (cytosol)
   Genes: (CP000802_1_0266) or (CP000802_1_0129)

6-hydroxymethyl-dihydropterin diphosphate biosynthesis II (Methanocaldococcus)
1. dihydroneopterin aldolase (H2NEOPTERINALDOL-RXN)
   D-erythro-7,8-dihydroneopterin => 6-(hydroxymethyl)-7,8-dihydropterin + glycolaldehyde  (cytosol)
   Genes: (CP000802_1_2442) or (CP000802_1_3234)
2. 2-amino-4-hydroxy-6- hydroxymethyldihydropteridine pyrophosphokinase (H2PTERIDINEPYROPHOSPHOKIN-RXN)
   6-(hydroxymethyl)-7,8-dihydropterin + ATP => H+ + (7,8-dihydropterin-6-yl)methyl diphosphate + AMP  (cytosol)
   Genes: CP000802_1_0145

tetrahydromethanopterin biosynthesis
1. dihydroneopterin aldolase (H2NEOPTERINALDOL-RXN)
   D-erythro-7,8-dihydroneopterin => 6-(hydroxymethyl)-7,8-dihydropterin + glycolaldehyde  (cytosol)
   Genes: (CP000802_1_2442) or (CP000802_1_3234)
2. 2-amino-4-hydroxy-6- hydroxymethyldihydropteridine pyrophosphokinase (RXN-15733)
   6-[1-hydroxyethyl]-7-methyl-7,8-dihydropterin + ATP => [1-(2-amino-7-methyl-4-oxo-7,8-dihydro-3H-pteridin-6-yl)]ethyl diphosphate + AMP + H+  (cytosol)
   Genes: CP000802_1_0145

6-hydroxymethyl-dihydropterin diphosphate biosynthesis V (Pyrococcus)
1. 2-amino-4-hydroxy-6- hydroxymethyldihydropteridine pyrophosphokinase (H2PTERIDINEPYROPHOSPHOKIN-RXN)
   6-(hydroxymethyl)-7,8-dihydropterin + ATP => H+ + (7,8-dihydropterin-6-yl)methyl diphosphate + AMP  (cytosol)
   Genes: CP000802_1_0145

heme a biosynthesis
1. heme o biosynthesis (HEMEOSYN-RXN)
   protoheme + (2E,6E)-farnesyl diphosphate + H2O => ferroheme o + diphosphate  (cytosol)
   Genes: CP000802_1_0502

acyl carrier protein activation
1. holo-(acyl-carrier-protein) synthase (HOLO-ACP-SYNTH-RXN)
   all apo-acyl carrier proteins + coenzyme A => adenosine 3',5'-bisphosphate + all holo-acyl carrier proteins + H+  (cytosol)
   Genes: (CP000802_1_3677) or (CP000802_1_0630) or (CP000802_1_2709)

L-methionine biosynthesis III
1. 5-methyltetrahydropteroyltriglutamate-- homocysteine S-methyltransferase (HOMOCYSMET-RXN)
   5-methyltetrahydropteroyl tri-L-glutamate + L-homocysteine => tetrahydropteroyl tri-L-glutamate + L-methionine  (cytosol)
   Genes: (CP000802_1_4255) or (CP000802_1_4053)
2. methionine synthase (HOMOCYSMETB12-RXN)
   L-homocysteine + a 5-methyltetrahydrofolate => L-methionine + a tetrahydrofolate  (cytosol)
   Genes: (CP000802_1_4255) or (CP000802_1_4052)

S-adenosyl-L-methionine cycle II
1. 5-methyltetrahydropteroyltriglutamate-- homocysteine S-methyltransferase (HOMOCYSMET-RXN)
   5-methyltetrahydropteroyl tri-L-glutamate + L-homocysteine => tetrahydropteroyl tri-L-glutamate + L-methionine  (cytosol)
   Genes: (CP000802_1_4255) or (CP000802_1_4053)
2. S-adenosylmethionine synthetase (S-ADENMETSYN-RXN)
   H2O + L-methionine + ATP => S-adenosyl-L-methionine + phosphate + diphosphate  (cytosol)
   Genes: CP000802_1_3096

L-methionine salvage from L-homocysteine
1. methionine synthase (HOMOCYSMETB12-RXN)
   L-homocysteine + a 5-methyltetrahydrofolate => L-methionine + a tetrahydrofolate  (cytosol)
   Genes: (CP000802_1_4255) or (CP000802_1_4052)

L-threonine biosynthesis
1. homoserine kinase (HOMOSERKIN-RXN)
   L-homoserine + ATP => H+ + O-phospho-L-homoserine + ADP  (cytosol)
   Genes: (CP000802_1_0004) or (CP000802_1_4082)
2. threonine synthase (THRESYN-RXN)
   O-phospho-L-homoserine + H2O => phosphate + L-threonine  (cytosol)
   Genes: CP000802_1_0005

hydrogen production VIII
1. H2 oxidizing hydrogenase (HYDROG-RXN)
   H2 + 2 an oxidized ferredoxin [iron-sulfur] cluster <=> 2 a reduced ferredoxin [iron-sulfur] cluster + 2 H+  (cytosol)
   Genes: (CP000802_1_3175) or (CP000802_1_2851) or (CP000802_1_2848) or (CP000802_1_2846) or (CP000802_1_2847) or (CP000802_1_3172) or (CP000802_1_1077) or (CP000802_1_1076) or (CP000802_1_2840)

L-glutamate degradation VII (to butanoate)
1. H2 oxidizing hydrogenase (HYDROG-RXN)
   H2 + 2 an oxidized ferredoxin [iron-sulfur] cluster <=> 2 a reduced ferredoxin [iron-sulfur] cluster + 2 H+  (cytosol)
   Genes: (CP000802_1_3175) or (CP000802_1_2851) or (CP000802_1_2848) or (CP000802_1_2846) or (CP000802_1_2847) or (CP000802_1_3172) or (CP000802_1_1077) or (CP000802_1_1076) or (CP000802_1_2840)
2. pyruvate oxidoreductase (PYRUFLAVREDUCT-RXN)
   2 an oxidized ferredoxin [iron-sulfur] cluster + pyruvate + coenzyme A <=> acetyl-CoA + CO2 + 2 a reduced ferredoxin [iron-sulfur] cluster + H+  (cytosol)
   Genes: CP000802_1_1097

hydrogen production III
1. H2 oxidizing hydrogenase (HYDROG-RXN)
   H2 + 2 an oxidized ferredoxin [iron-sulfur] cluster <=> 2 a reduced ferredoxin [iron-sulfur] cluster + 2 H+  (cytosol)
   Genes: (CP000802_1_3175) or (CP000802_1_2851) or (CP000802_1_2848) or (CP000802_1_2846) or (CP000802_1_2847) or (CP000802_1_3172) or (CP000802_1_1077) or (CP000802_1_1076) or (CP000802_1_2840)

4-hydroxymandelate degradation
1. hydroxymandelate racemase (HYDROXY-MANDELATE-RACEMASE-RXN)
   (R)-4-hydroxymandelate => (S)-4-hydroxymandelate  (cytosol)
   Genes: (CP000802_1_2379) or (CP000802_1_1646)

L-serine biosynthesis II
1. D-Glycerate:NADP+ 2-oxidoreductase (HYDROXYPYRUVATE-REDUCTASE-RXN)
   D-glycerate + NAD(P)+ <=> hydroxypyruvate + NAD(P)H + H+  (cytosol)
   Genes: CP000802_1_3757

salicylate biosynthesis I
1. isochorismate synthase, entC (ISOCHORSYN-RXN)
   chorismate <=> isochorismate  (cytosol)
   Genes: (CP000802_1_2400) or (CP000802_1_0643)

Kdo transfer to lipid IVA II
1. 3-deoxy-D-manno-octulosonic-acid transferase (KDOTRANS-RXN)
   CMP-3-deoxy-β-D-manno-octulosonate + lipid IVA (E. coli) => α-Kdo-(2→6)-lipid IVA (E. coli) + CMP + H+  (cytosol)
   Genes: CP000802_1_3844

Kdo transfer to lipid IVA I
1. 3-deoxy-D-manno-octulosonic-acid transferase (KDOTRANS-RXN)
   CMP-3-deoxy-β-D-manno-octulosonate + lipid IVA (E. coli) => α-Kdo-(2→6)-lipid IVA (E. coli) + CMP + H+  (cytosol)
   Genes: CP000802_1_3844

D-glucosaminate degradation
1. 2-dehydro-3-deoxyphosphogluconate aldolase/4-hydroxy-2-oxoglutarate aldolase (KDPGALDOL-RXN)
   2-dehydro-3-deoxy-D-gluconate 6-phosphate => pyruvate + D-glyceraldehyde 3-phosphate  (cytosol)
   Genes: (CP000802_1_1936) or (CP000802_1_3905)
2. PTS system, alpha-glucoside-specific IIBC component (RXN-14729)
   an [HPr protein]-Nπ-phospho-L-histidine [cytosol] + 2-amino-2-deoxy-D-gluconate [extracellular] => 2-amino-2-deoxy-D-gluconate 6-phosphate [cytosol] + an [HPr]-L-histidine [cytosol]
   Genes: (CP000802_1_1688) or (CP000802_1_1218) or (CP000802_1_3330) or (CP000802_1_1812) or (CP000802_1_4493) or (CP000802_1_2513) or (CP000802_1_3332) or (CP000802_1_2842) or (CP000802_1_2293) or (CP000802_1_3087) or (CP000802_1_3323) or (CP000802_1_4437) or (CP000802_1_2830) or (CP000802_1_1899) or (CP000802_1_2554) or (CP000802_1_4183) or (CP000802_1_2512) or (CP000802_1_1811) or (CP000802_1_2541) or (CP000802_1_4186) or (CP000802_1_4438) or (CP000802_1_2831) or (CP000802_1_0776) or (CP000802_1_3399) or (CP000802_1_3326) or (CP000802_1_2220) or (CP000802_1_3808) or (CP000802_1_4181) or (CP000802_1_1611) or (CP000802_1_3894) or (CP000802_1_2295) or (CP000802_1_3936) or (CP000802_1_1612) or (CP000802_1_0407) or (CP000802_1_2219) or (CP000802_1_0722) or (CP000802_1_3331) or (CP000802_1_4182) or (CP000802_1_1610) or (CP000802_1_4128) or (CP000802_1_2218) or (CP000802_1_2540) or (CP000802_1_0133) or (CP000802_1_1900) or (CP000802_1_1901) or (CP000802_1_2509) or (CP000802_1_2829) or (CP000802_1_4127) or (CP000802_1_2539)

Entner-Doudoroff shunt
1. phosphogluconate dehydratase (PGLUCONDEHYDRAT-RXN)
   D-gluconate 6-phosphate => H2O + 2-dehydro-3-deoxy-D-gluconate 6-phosphate  (cytosol)
   Genes: CP000802_1_1937
2. 2-dehydro-3-deoxyphosphogluconate aldolase/4-hydroxy-2-oxoglutarate aldolase (KDPGALDOL-RXN)
   2-dehydro-3-deoxy-D-gluconate 6-phosphate => pyruvate + D-glyceraldehyde 3-phosphate  (cytosol)
   Genes: (CP000802_1_1936) or (CP000802_1_3905)

2-deoxy-D-glucose 6-phosphate degradation
1. RXN-18513
   2-deoxy-D-glucono-1,5-lactone + H2O => 2-deoxy-D-gluconate + H+  (cytosol)
2. 2-deoxy-D-gluconate 3-dehydrogenase (KDUD-RXN)
   2-deoxy-D-gluconate + NAD+ => 3-dehydro-2-deoxy-D-gluconate + NADH + H+  (cytosol)
   Genes: CP000802_1_2984

lactose degradation II
1. beta-galactosidase (KETOLACTOSE-RXN)
   3'-ketolactose + H2O => 3-keto-β-D-galactose + D-glucopyranose  (cytosol)
   Genes: (CP000802_1_3256) or (CP000802_1_0408) or (CP000802_1_3257)

UDP-N-acetyl-D-galactosamine biosynthesis III
1. glucose-6-phosphate isomerase (PGLUCISOM-RXN)
   D-glucopyranose 6-phosphate <=> β-D-fructofuranose 6-phosphate  (cytosol)
   Genes: CP000802_1_4264
2. glutamine-fructose-6-phosphate transaminase (isomerizing) (L-GLN-FRUCT-6-P-AMINOTRANS-RXN)
   L-glutamine + β-D-fructofuranose 6-phosphate <=> D-glucosamine 6-phosphate + L-glutamate  (cytosol)
   Genes: CP000802_1_3944

methylglyoxal degradation V
1. aldehyde dehydrogenase A (LACTALDDEHYDROG-RXN)
   (S)-lactaldehyde + H2O + NAD+ => (S)-lactate + NADH + 2 H+  (cytosol)
   Genes: (CP000802_1_1493) or (CP000802_1_3796)
2. L-lactate dehydrogenase (cytochrome) (L-LACTATE-DEHYDROGENASE-CYTOCHROME-RXN)
   (S)-lactate + 2 an oxidized c-type cytochrome => pyruvate + 2 a reduced c-type cytochrome + 2 H+  (cytosol)
   Genes: CP000802_1_3819

pyruvate fermentation to propanoate II (acrylate pathway)
1. LACCOA-RXN
   propanoyl-CoA + (R)-lactate <=> propanoate + (R)-lactoyl-CoA  (cytosol)
   Genes: CP000802_1_4450
2. Acetyl-CoA:propanoate CoA-transferase (PROPIONATE-COA-TRANSFERASE-RXN)
   acetyl-CoA + propanoate <=> acetate + propanoyl-CoA  (cytosol)
   Genes: CP000802_1_4450

L-lactaldehyde degradation (aerobic)
1. aldehyde dehydrogenase A (LACTALDDEHYDROG-RXN)
   (S)-lactaldehyde + H2O + NAD+ => (S)-lactate + NADH + 2 H+  (cytosol)
   Genes: (CP000802_1_1493) or (CP000802_1_3796)

L-rhamnose degradation II
1. aldehyde dehydrogenase A (LACTALDDEHYDROG-RXN)
   (S)-lactaldehyde + H2O + NAD+ => (S)-lactate + NADH + 2 H+  (cytosol)
   Genes: (CP000802_1_1493) or (CP000802_1_3796)

L-lactaldehyde degradation (anaerobic)
1. lactaldehyde reductase (LACTALDREDUCT-RXN)
   (S)-propane-1,2-diol + NAD+ <=> (S)-lactaldehyde + NADH + H+  (cytosol)
   Genes: CP000802_1_2935

(Kdo)2-lipid A biosynthesis I
1. lipid A biosynthesis lauroyl acyltransferase (LAUROYLACYLTRAN-RXN)
   a dodecanoyl-[acp] + α-Kdo-(2->4)-α-Kdo-(2->6)-lipid IVA (E. coli) => α-Kdo-(2->4)-α-Kdo-(2->6)-(lauroyl)-lipid IVA (E. coli) + a soluble [acyl-carrier protein]  (cytosol)
   Genes: CP000802_1_1171
2. lipid A biosynthesis (KDO)2-(lauroyl)-lipid IVA acyltransferase (MYRISTOYLACYLTRAN-RXN)
   α-Kdo-(2->4)-α-Kdo-(2->6)-(lauroyl)-lipid IVA (E. coli) + a myristoyl-[acp] => a soluble [acyl-carrier protein] + α-D-Kdo-(2→4)-α-D-Kdo-(2→6)-lipid A (E. coli)  (cytosol)
   Genes: CP000802_1_1942

hydrogen sulfide biosynthesis II (mammalian)
1. L-Cysteine L-homocysteine-lyase (deaminating) (LCYSDESULF-RXN)
   L-cysteine + H2O => pyruvate + hydrogen sulfide + ammonium  (cytosol)
   Genes: (CP000802_1_1689) or (CP000802_1_3922)

N-end rule pathway I (prokaryotic)
1. leucyl/phenylalanyl-tRNA--protein transferase (LEUCYLTRANSFERASE-RXN)
   an L-leucyl-[tRNALeu] + an N-terminal L-lysyl-[protein] => a [protein] N-terminal L-leucyl-L-lysine + H+ + a tRNALeu  (cytosol)
   Genes: CP000802_1_0986
2. leucyl/phenylalanyl-tRNA--protein transferase (RXN-17846)
   an L-leucyl-[tRNALeu] + an N-terminal arginyl-[protein] => a [protein] N-terminal L-leucyl-L-arginine + a tRNALeu + H+  (cytosol)
   Genes: CP000802_1_0986

aminopropylcadaverine biosynthesis
1. lysine decarboxylase, constitutive (LYSDECARBOX-RXN)
   L-lysine + H+ => cadaverine + CO2  (cytosol)
   Genes: (CP000802_1_0189) or (CP000802_1_4371)

desferrioxamine E biosynthesis
1. lysine decarboxylase, constitutive (LYSDECARBOX-RXN)
   L-lysine + H+ => cadaverine + CO2  (cytosol)
   Genes: (CP000802_1_0189) or (CP000802_1_4371)

lupanine biosynthesis
1. lysine decarboxylase, constitutive (LYSDECARBOX-RXN)
   L-lysine + H+ => cadaverine + CO2  (cytosol)
   Genes: (CP000802_1_0189) or (CP000802_1_4371)

bisucaberin biosynthesis
1. lysine decarboxylase, constitutive (LYSDECARBOX-RXN)
   L-lysine + H+ => cadaverine + CO2  (cytosol)
   Genes: (CP000802_1_0189) or (CP000802_1_4371)

desferrioxamine B biosynthesis
1. lysine decarboxylase, constitutive (LYSDECARBOX-RXN)
   L-lysine + H+ => cadaverine + CO2  (cytosol)
   Genes: (CP000802_1_0189) or (CP000802_1_4371)

PWY0-1601
1. lysine decarboxylase, constitutive (LYSDECARBOX-RXN)
   L-lysine + H+ => cadaverine + CO2  (cytosol)
   Genes: (CP000802_1_0189) or (CP000802_1_4371)

fatty acid biosynthesis initiation I
1. acetyl-CoA carboxylase, carboxyl transferase, beta subunit (RXN0-5055)
   acetyl-CoA + a [carboxyl-carrier protein dimer]-N6-carboxybiotinyl-L-lysine => malonyl-CoA + a [biotin carboxyl-carrier-protein dimer]-N6-biotinyl-L-lysine  (cytosol)
   Genes: (CP000802_1_0188) or (CP000802_1_2459) or (CP000802_1_2456) or (CP000802_1_3450)
2. malonyl CoA-acyl carrier protein transacylase (MALONYL-COA-ACP-TRANSACYL-RXN)
   malonyl-CoA + a soluble [acyl-carrier protein] => coenzyme A + a malonyl-[acp]  (cytosol)
   Genes: CP000802_1_1209

mupirocin biosynthesis
1. malonyl CoA-acyl carrier protein transacylase (MALONYL-COA-ACP-TRANSACYL-RXN)
   malonyl-CoA + a soluble [acyl-carrier protein] => coenzyme A + a malonyl-[acp]  (cytosol)
   Genes: CP000802_1_1209

fatty acid biosynthesis (plant mitochondria)
1. malonyl CoA-acyl carrier protein transacylase (MALONYL-COA-ACP-TRANSACYL-RXN)
   malonyl-CoA + a soluble [acyl-carrier protein] => coenzyme A + a malonyl-[acp]  (cytosol)
   Genes: CP000802_1_1209

L-arabinose degradation IV
1. malate synthase A (MALSYN-RXN)
   glyoxylate + acetyl-CoA + H2O => H+ + (S)-malate + coenzyme A  (cytosol)
   Genes: (CP000802_1_4249) or (CP000802_1_3146)

crotonyl-CoA/ethylmalonyl-CoA/hydroxybutyryl-CoA cycle (engineered)
1. malate synthase A (MALSYN-RXN)
   glyoxylate + acetyl-CoA + H2O => H+ + (S)-malate + coenzyme A  (cytosol)
   Genes: (CP000802_1_4249) or (CP000802_1_3146)
2. methylmalonyl-CoA mutase (METHYLMALONYL-COA-MUT-RXN)
   (R)-methylmalonyl-CoA <=> succinyl-CoA  (cytosol)
   Genes: CP000802_1_3072

D-xylose degradation IV
1. malate synthase A (MALSYN-RXN)
   glyoxylate + acetyl-CoA + H2O => H+ + (S)-malate + coenzyme A  (cytosol)
   Genes: (CP000802_1_4249) or (CP000802_1_3146)

mandelate degradation I
1. mandelate racemase (MANDELATE-RACEMASE-RXN)
   (R)-mandelate => (S)-mandelate  (cytosol)
   Genes: (CP000802_1_2379) or (CP000802_1_1646)

mannitol degradation I
1. mannitol-1-phosphate 5-dehydrogenase (MANNPDEHYDROG-RXN)
   D-mannitol 1-phosphate + NAD+ <=> H+ + β-D-fructofuranose 6-phosphate + NADH  (cytosol)
   Genes: CP000802_1_3809

1,5-anhydrofructose degradation
1. mannose-6-phosphate isomerase, class I (MANNPISOM-RXN)
   D-mannopyranose 6-phosphate <=> β-D-fructofuranose 6-phosphate  (cytosol)
   Genes: CP000802_1_1680
2. glucose-6-phosphate isomerase (PGLUCISOM-RXN)
   D-glucopyranose 6-phosphate <=> β-D-fructofuranose 6-phosphate  (cytosol)
   Genes: CP000802_1_4264

beta-1,4-D-mannosyl-N-acetyl-D-glucosamine degradation
1. phosphomannomutase (PHOSMANMUT-RXN)
   α-D-mannose 1-phosphate <=> D-mannopyranose 6-phosphate  (cytosol)
   Genes: (CP000802_1_0877) or (CP000802_1_2161) or (CP000802_1_3370)
2. mannose-6-phosphate isomerase, class I (MANNPISOM-RXN)
   D-mannopyranose 6-phosphate <=> β-D-fructofuranose 6-phosphate  (cytosol)
   Genes: CP000802_1_1680

D-mannose degradation I
1. PTS system, N-acetylglucosamine-specific IICBA component (TRANS-RXN-165)
   an [HPr protein]-Nπ-phospho-L-histidine [cytosol] + D-Mannose [extracellular] => D-mannopyranose 6-phosphate [cytosol] + an [HPr]-L-histidine [cytosol]
   Genes: (CP000802_1_2842) or (CP000802_1_1688) or (CP000802_1_1899) or (CP000802_1_1812) or (CP000802_1_2830) or (CP000802_1_1811) or (CP000802_1_2541) or (CP000802_1_4186) or (CP000802_1_4438) or (CP000802_1_4437) or (CP000802_1_2831) or (CP000802_1_0776) or (CP000802_1_3399) or (CP000802_1_3326) or (CP000802_1_2220) or (CP000802_1_1218) or (CP000802_1_3323) or (CP000802_1_3808) or (CP000802_1_4181) or (CP000802_1_3087) or (CP000802_1_1611) or (CP000802_1_3894) or (CP000802_1_3332) or (CP000802_1_2295) or (CP000802_1_3936) or (CP000802_1_1612) or (CP000802_1_0407) or (CP000802_1_2219) or (CP000802_1_0722) or (CP000802_1_3330) or (CP000802_1_3331) or (CP000802_1_2293) or (CP000802_1_4182) or (CP000802_1_1610) or (CP000802_1_4128) or (CP000802_1_2218) or (CP000802_1_2540) or (CP000802_1_2554) or (CP000802_1_4183) or (CP000802_1_2513) or (CP000802_1_0133) or (CP000802_1_1900) or (CP000802_1_2512) or (CP000802_1_1901) or (CP000802_1_2509) or (CP000802_1_2829) or (CP000802_1_4493) or (CP000802_1_4127) or (CP000802_1_2539)
2. mannose-6-phosphate isomerase, class I (MANNPISOM-RXN)
   D-mannopyranose 6-phosphate <=> β-D-fructofuranose 6-phosphate  (cytosol)
   Genes: CP000802_1_1680

mannitol biosynthesis
1. mannose-6-phosphate isomerase, class I (MANNPISOM-RXN)
   D-mannopyranose 6-phosphate <=> β-D-fructofuranose 6-phosphate  (cytosol)
   Genes: CP000802_1_1680

mannitol degradation II
1. mannose-6-phosphate isomerase, class I (MANNPISOM-RXN)
   D-mannopyranose 6-phosphate <=> β-D-fructofuranose 6-phosphate  (cytosol)
   Genes: CP000802_1_1680

beta-(1,4)-mannan degradation
1. phosphomannomutase (PHOSMANMUT-RXN)
   α-D-mannose 1-phosphate <=> D-mannopyranose 6-phosphate  (cytosol)
   Genes: (CP000802_1_0877) or (CP000802_1_2161) or (CP000802_1_3370)
2. mannose-6-phosphate isomerase, class I (MANNPISOM-RXN)
   D-mannopyranose 6-phosphate <=> β-D-fructofuranose 6-phosphate  (cytosol)
   Genes: CP000802_1_1680

PWY3O-1743
1. mannose-6-phosphate isomerase, class I (MANNPISOM-RXN)
   D-mannopyranose 6-phosphate <=> β-D-fructofuranose 6-phosphate  (cytosol)
   Genes: CP000802_1_1680

L-cysteine degradation III
1. 3-mercaptopyruvate sulfurtransferase (MERCAPYSTRANS-RXN)
   2-oxo-3-sulfanylpropanoate + a reduced thioredoxin => pyruvate + hydrogen sulfide + an oxidized thioredoxin  (cytosol)
   Genes: CP000802_1_2659

phenylmercury acetate degradation
1. Hg:NADP+ oxidoreductase (MERCURY-II-REDUCTASE-RXN)
   Hg2+ + NADPH => Hg0 + H+ + NADP+  (cytosol)
   Genes: CP000802_1_0120

L-histidine degradation III
1. methylenetetrahydrofolate dehydrogenase/methenyltetrahydrofolate cyclohydrolase (METHENYLTHFCYCLOHYDRO-RXN)
   a 5,10-methenyltetrahydrofolate + H2O <=> an N10-formyltetrahydrofolate + H+  (cytosol)
   Genes: CP000802_1_0603

L-glutamate degradation VI (to pyruvate)
1. L-threo-3-Methylaspartate carboxy-aminomethylmutase (METHYLASPARTATE-MUTASE-RXN)
   (2S, 3S)-3-methylaspartate <=> L-glutamate  (cytosol)
   Genes: CP000802_1_4255

propanoyl CoA degradation I
1. methylmalonyl-CoA mutase (METHYLMALONYL-COA-MUT-RXN)
   (R)-methylmalonyl-CoA <=> succinyl-CoA  (cytosol)
   Genes: CP000802_1_3072

S-methyl-5'-thioadenosine degradation I
1. MTA/SAH nucleosidase (METHYLTHIOADENOSINE-NUCLEOSIDASE-RXN)
   S-methyl-5'-thioadenosine + H2O => 5-(methylsulfanyl)-D-ribose + adenine  (cytosol)
   Genes: CP000802_1_0163

S-methyl-5'-thioadenosine degradation IV
1. MTA/SAH nucleosidase (METHYLTHIOADENOSINE-NUCLEOSIDASE-RXN)
   S-methyl-5'-thioadenosine + H2O => 5-(methylsulfanyl)-D-ribose + adenine  (cytosol)
   Genes: CP000802_1_0163

catechol degradation to beta-ketoadipate
1. 2,5-Dihydro-5-oxofuran-2-acetate lyase (decyclizing) (MUCONATE-CYCLOISOMERASE-RXN)
   cis,cis-muconate + H+ => (+)-muconolactone  (cytosol)
   Genes: CP000802_1_1646

myo-inositol biosynthesis
1. inositol-1-monophosphatase (MYO-INOSITOL-1OR-4-MONOPHOSPHATASE-RXN)
   H2O + 1D-myo-inositol 3-monophosphate => phosphate + myo-inositol  (cytosol)
   Genes: (CP000802_1_2674) or (CP000802_1_1110)

N-acetylglucosamine degradation II
1. N-acetylglucosamine kinase (N-ACETYLGLUCOSAMINE-KINASE-RXN)
   N-Acetyl-D-glucosamine + ATP => N-acetyl-D-glucosamine 6-phosphate + H+ + ADP  (cytosol)
   Genes: CP000802_1_1236

peptidoglycan biosynthesis I (meso-diaminopimelate containing)
1. UDP-N-acetylmuramoyl-L-alanyl-D-glutamyl-meso-2,6-diaminopimelyl-D-alanyl-D-alanine:undecaprenyl-phosphate transferase (PHOSNACMURPENTATRANS-RXN)
   UDP-N-acetyl-α-D-muramoyl-L-alanyl-γ-D-glutamyl-meso-2,6-diaminopimeloyl-D-alanyl-D-alanine + di-trans,octa-cis-undecaprenyl phosphate => undecaprenyldiphospho-N-acetylmuramoyl-L-alanyl-γ-D-glutamyl-meso-2,6-diaminopimeloyl-D-alanyl-D-alanine + UMP  (cytosol)
   Genes: CP000802_1_0093
2. UDP-N-acetyl-D-glucosamine:N-acetylmuramoyl-L-alanyl-D-glutamyl-meso-2,6-diaminopimelyl-D-alanyl-D-alanine-diphosphoundecaprenol 4-β-N-acetylglucosaminlytransferase (NACGLCTRANS-RXN)
   undecaprenyldiphospho-N-acetylmuramoyl-L-alanyl-γ-D-glutamyl-meso-2,6-diaminopimeloyl-D-alanyl-D-alanine + UDP-N-acetyl-α-D-glucosamine <=> H+ + ditrans,octacis-undecaprenyldiphospho-[(N-acetyl-β-D-glucosaminyl)-(1,4)-]-N-acetyl-α-D-muramoyl-L-alanyl-γ-D-glutamyl-meso-2,6-diaminopimeloyl-D-alanyl-D-alanine + UDP  (cytosol)
   Genes: CP000802_1_0096

NAD phosphorylation and transhydrogenation
1. NAD(+) kinase (NAD-KIN-RXN)
   NAD+ + ATP => H+ + NADP+ + ADP  (cytosol)
   Genes: CP000802_1_2763
2. NAD(P) transhydrogenase (TRANS-RXN0-277)
   NADPH [cytosol] + NAD+ [cytosol] + H+ [cytosol] <=> NADP+ [cytosol] + H+ [extracellular] + NADH [cytosol]
   Genes: (CP000802_1_1669) or (CP000802_1_1668)